685782.3 (emmamglass/ProbioticsAndWomensHealth): Inositol phosphate metabolism
Organism: Bartonella rochalimae ATCC BAA-1498
3 reactions and 4 genes.
The model file names no subsystems; reactions are grouped by the subsystem or pathway that their identifiers have in BiGG, VMH, KEGG or MetaCyc, so a group may be only a fragment of its pathway.
The model names genes by KEGG entries, such as hne:HNE_1365. These are probably homologs, not this organism's own genes.

1. 1D-myo-Inositol 1-phosphate phosphohydrolase (rxn30897_c), EC 3.1.3.25
   Inositol 1-phosphate + H2O => L-Inositol + Phosphate  (cytosol)
   Genes: hne:HNE_1365 or bara:BA1379B_010910 or barr:Bra60_000770

2. 1D-myo-Inositol 4-phosphate phosphohydrolase (rxn28169_c), EC 3.1.3.25
   Inositol 4-phosphate + H2O => Phosphate + L-Inositol  (cytosol)
   Genes: hne:HNE_1365 or bara:BA1379B_010910 or barr:Bra60_000770

3. Scyllo-Inositol:Nad+ Oxidoreductase (rxn16800_c), EC 1.1.1.-, 1.1.1.370
   scyllo-Inositol + NAD <=> 2-Inosose + NADH + H+  (cytosol)
   Genes: gka:GK1897

Genes: hne:HNE_1365, bara:BA1379B_010910, barr:Bra60_000770, gka:GK1897